Organism: Bos taurus
Category: Metabolite Pathway / Metabolic
Propagated by homology from SMP0025807

## Reactions among these elements
1. Dihydroxyacetone phosphate + NADH => Glycerol 3-phosphate + NAD; catalyst: Glycerol-3-phosphate dehydrogenase [NAD(+)], cytoplasmic (GPD1)
2. Stearidonoyl-CoA + Glycerol 3-phosphate => Coenzyme A + LysoPA(18:4(6Z,9Z,12Z,15Z)/0:0); catalyst: Glycerol-3-phosphate acyltransferase (GNPAT)
3. LysoPA(18:4(6Z,9Z,12Z,15Z)/0:0) + Myristoleoyl-CoA => Coenzyme A + PA(18:4(6Z,9Z,12Z,15Z)/14:1(9Z)); catalyst: 1-Acyl-sn-glycerol-3-phosphate acyltransferase
4. PA(18:4(6Z,9Z,12Z,15Z)/14:1(9Z)) + Water => DG(18:4(6Z,9Z,12Z,15Z)/14:1(9Z)/0:0) + Phosphate; catalyst: Phosphatidate phosphatase
5. DG(18:4(6Z,9Z,12Z,15Z)/14:1(9Z)/0:0) + Docosahexaenoyl-CoA => TG(18:4(6Z,9Z,12Z,15Z)/14:1(9Z)/22:6(4Z,7Z,10Z,13Z,16Z,19Z)) + Coenzyme A; catalyst: Diacylglycerol O-acyltransferase

## Proteins
Glycerol-3-phosphate dehydrogenase [NAD(+)], cytoplasmic (GPD1, Q5EA88)

## Metabolites
Coenzyme A; DG(18:4(6Z,9Z,12Z,15Z)/14:1(9Z)/0:0); Dihydroxyacetone phosphate; Docosahexaenoyl-CoA; Glycerol 3-phosphate; Hydrogen Ion; LysoPA(18:4(6Z,9Z,12Z,15Z)/0:0); Myristoleoyl-CoA; NAD; NADH; PA(18:4(6Z,9Z,12Z,15Z)/14:1(9Z)); Phosphate; Stearidonoyl-CoA; TG(18:4(6Z,9Z,12Z,15Z)/14:1(9Z)/22:6(4Z,7Z,10Z,13Z,16Z,19Z)); Water

## Description
A triglyceride (TG, triacylglycerol, TAG, or triacylglyceride) is an ester derived from glycerol and three fatty acids. Triglycerides are the main constituents of body fat in humans and other animals, as well as vegetable fat. They are also present in the blood to enable the bidirectional transference of adipose fat and blood glucose from the liver, and are a major component of human skin oils. (Wikipedia) De novo biosynthesis of triglycerides is also known as the phosphatidic acid pathway, and it is mainly associated with the liver and adipose tissue. All membrane-localized enzymes are coloured dark green in the image. First, dihydroxyacetone phosphate (or glycerone phosphate) from glycolysis is used by the cytosolic enzyme glycerol-3-phosphate dehydrogenase [NAD(+)] to synthesize sn-glycerol 3-phosphate. Second, the mitochondrial outer membrane enzyme glycerol-3-phosphate acyltransferase esterifies an acyl-group to the sn-1 position of sn-glycerol 3-phosphate to form 1-acyl-sn-glycerol 3-phosphate (lysophosphatidic acid or LPA). The next three steps are localized to the endoplasmic reticulum membrane. The enzyme 1-acyl-sn-glycerol-3-phosphate acyltransferase converts LPA into phosphatidic acid (1,2-diacyl-sn-glycerol 3-phosphate) by esterifying an acyl-group to the sn-2 position of the glycerol backbone. Next, magnesium-dependent phosphatidate phosphatase catalyzes the conversion of phosphatidic acid into diacylglycerol. Last, the enzyme diacylglycerol O-acyltransferase synthesizes triacylglycerol from diacylglycerol and a fatty acyl-CoA.

## References
PMID 16305752, PMID 16276094, PMID 11860120, PMID 19393038, PMID 11827942, PMID 12077321

Pathway: De Novo Triacylglycerol Biosynthesis TG(18:4(6Z,9Z,12Z,15Z)/14:1(9Z)/22:6(4Z,7Z,10Z,13Z,16Z,19Z)) (SMP0157980, PW159649)